adenine and adenosine salvage I in an organism or community that the file does not name
Subsystem of SRR22360838_bin.1 (ParkinsonLab/Chicken_microbiome), a genome-scale metabolic model of an organism or community that the file does not name. It holds 7 reactions and 3 genes.

- Phosphate + Deoxyguanosine ⇌ Guanine + deoxyribose-1-phosphate in the cytosol. Deoxyguanosine:orthophosphate ribosyltransferase (EC 2.4.2.2, 2.4.2.4), encoded by k141_7245_958_2.
- PRPP + Guanine → H+ + PPi + GMP in the cytosol. GMP:diphosphate 5-phospho-alpha-D-ribosyltransferase (EC 2.4.2.7), encoded by k141_3597_1941_2390 or k141_8822_4184_4720.
- Phosphate + Deoxyuridine ⇌ Uracil + deoxyribose-1-phosphate in the cytosol. deoxyuridine:orthophosphate 2-deoxy-D-ribosyltransferase (EC 2.4.2.2, 2.4.2.4), encoded by k141_7245_958_2.
- Phosphate + Deoxyinosine ⇌ HYXN + deoxyribose-1-phosphate in the cytosol. Deoxyinosine:orthophosphate ribosyltransferase (EC 2.4.2.2, 2.4.2.4), encoded by k141_7245_958_2.
- PRPP + Adenine → H+ + PPi + AMP in the cytosol. AMP:diphosphate phospho-D-ribosyltransferase (EC 2.4.2.7), encoded by k141_3597_1941_2390 or k141_8822_4184_4720.
- PRPP + 5-Amino-4-imidazolecarboxyamide → H+ + PPi + AICAR in the cytosol. 1-(5'-Phosphoribosyl)-5-amino-4-imidazolecarboxamide:pyrophosphate phosphoribosyltransferase (EC 2.4.2.7), encoded by k141_3597_1941_2390.
- H+ + PPi + AICAR ⇌ PRPP + C04051 in the cytosol. adenine phosphoribosyltransferase (EC 2.4.2.7), encoded by k141_3597_1941_2390.